Pathway: 2-Oxocarboxylic acid metabolism - Dasypus novemcinctus (nine-banded armadillo)
KEGG pathway dnm01210
Organism: Dasypus novemcinctus (nine-banded armadillo) (Eukaryotes > Animals > Mammals > other Eutheria)
Genes are placed on KEGG's reference pathway by orthology. The organism may not use every step.
Class: Pathway map

[Citrate cycle, first carbon oxidation, oxaloacetate => 2-oxoglutarate (module M00010, complete in this genome)]
(1) Oxaloacetate + Acetyl-CoA => Citrate. Citrate + CoA <=> Acetyl-CoA + H2O + Oxaloacetate (R00351, EC 2.3.3.1). Catalysed by citrate synthase: CS (101429673).
(2) Citrate => Isocitrate. Citrate <=> cis-Aconitate + H2O (R01325, EC 4.2.1.3). Catalysed by aconitate hydratase: ACO1 (101412383), ACO2 (101413706). Then: Isocitrate <=> cis-Aconitate + H2O (R01900, EC 4.2.1.3). Catalysed by aconitate hydratase: ACO1, ACO2. Alternatively: Citrate <=> Isocitrate (R01324, EC 4.2.1.3). Catalysed by aconitate hydratase: ACO1, ACO2.
(3) Isocitrate => 2-Oxoglutarate. Isocitrate + NADP+ <=> Oxalosuccinate + NADPH + H+ (R01899, EC 1.1.1.42). Catalysed by isocitrate dehydrogenase: IDH2 (101430601), IDH1 (101442161). Then: Oxalosuccinate <=> 2-Oxoglutarate + CO2 (R00268, EC 1.1.1.42). Catalysed by isocitrate dehydrogenase: IDH2, IDH1. Alternatively: Isocitrate + NADP+ <=> 2-Oxoglutarate + CO2 + NADPH + H+ (R00267, EC 1.1.1.42). Catalysed by isocitrate dehydrogenase: IDH2, IDH1. Alternatively: Isocitrate + NAD+ <=> 2-Oxoglutarate + CO2 + NADH + H+ (R00709, EC 1.1.1.41). Catalysed by isocitrate dehydrogenase (NAD+): IDH3A (101415865), IDH3G (101427710), IDH3B (101434101), 105746248.

[Further reactions]
  3-Methyl-2-oxobutanoic acid <=> L-Valine. L-Valine + 2-Oxoglutarate <=> 3-Methyl-2-oxobutanoic acid + L-Glutamate (R01214, EC 2.6.1.42). Catalysed by branched-chain amino acid aminotransferase: BCAT2 (101438476), BCAT1 (101445796).
  (S)-3-Methyl-2-oxopentanoic acid <=> L-Isoleucine. L-Isoleucine + 2-Oxoglutarate <=> (S)-3-Methyl-2-oxopentanoic acid + L-Glutamate (R02199, EC 2.6.1.42). Catalysed by branched-chain amino acid aminotransferase: BCAT2, BCAT1.
  L-Glutamate => N-Acetyl-L-glutamate. Acetyl-CoA + L-Glutamate <=> CoA + N-Acetyl-L-glutamate (R00259, EC 2.3.1.1). Catalysed by N-acetylglutamate synthase: NAGS (101424703).
  N-Acetylornithine => L-Ornithine. N-Acetylornithine + H2O <=> Acetate + L-Ornithine (R00669, EC 3.5.1.14). Catalysed by aminoacylase: ACY1 (101412378).
  2-Oxoglutarate <=> L-Glutamate. L-Alanine + 2-Oxoglutarate <=> Pyruvate + L-Glutamate (R00258, EC 2.6.1.2). Catalysed by alanine transaminase: GPT2 (101435186), GPT (101443464).
  Links 2-Oxoglutarate + L-Phenylalanine and L-Glutamate + Phenylpyruvate. L-Phenylalanine + 2-Oxoglutarate <=> Phenylpyruvate + L-Glutamate (R00694, EC 2.6.1.1, 2.6.1.5, 2.6.1.57). Catalysed by aromatic amino acid aminotransferase I / 2-aminoadipate transaminase: 101421111; aspartate aminotransferase, cytoplasmic: GOT1L1 (101429861), GOT1 (101438499); aspartate aminotransferase, mitochondrial: GOT2 (101419840).
  Links 2-Oxoglutarate + L-Tyrosine and L-Glutamate + 3-(4-Hydroxyphenyl)pyruvate. L-Tyrosine + 2-Oxoglutarate <=> 3-(4-Hydroxyphenyl)pyruvate + L-Glutamate (R00734, EC 2.6.1.1, 2.6.1.5, 2.6.1.57). Catalysed by aromatic amino acid aminotransferase I / 2-aminoadipate transaminase: 101421111; aspartate aminotransferase, cytoplasmic: GOT1L1, GOT1; aspartate aminotransferase, mitochondrial: GOT2.
  2-Oxoglutarate => Succinyl-CoA. 2-Oxoglutarate + CoA + NAD+ <=> Succinyl-CoA + CO2 + NADH + H+ (R08549, EC 1.2.1.105). Catalysed by 2-oxoglutarate dehydrogenase E1 component: OGDH (101414634), OGDHL (101432160); dihydrolipoyl dehydrogenase: DLD (101436011); 2-oxoglutarate dehydrogenase E2 component (dihydrolipoamide succinyltransferase): DLST (101425936).
  2-Oxoadipate => Glutaryl-CoA. 2-Oxoadipate + CoA + NAD+ <=> Glutaryl-CoA + CO2 + NADH + H+ (R01933, EC 1.2.1.-). Catalysed by dihydrolipoyl dehydrogenase: DLD; 2-oxoglutarate dehydrogenase E2 component (dihydrolipoamide succinyltransferase): DLST; 2-oxoadipate dehydrogenase E1 component: DHTKD1 (101419725).
  2-Oxoadipate <=> L-2-Aminoadipate. L-2-Aminoadipate + 2-Oxoglutarate <=> 2-Oxoadipate + L-Glutamate (R01939, EC 2.6.1.39). Catalysed by kynurenine/2-aminoadipate aminotransferase: AADAT (101438414); aromatic amino acid aminotransferase I / 2-aminoadipate transaminase: 101421111.
  Pyruvate => Acetyl-CoA. Pyruvate + CoA + NAD+ <=> Acetyl-CoA + CO2 + NADH + H+ (R00209, EC 1.2.1.104). Catalysed by pyruvate dehydrogenase E1 component subunit alpha: PDHA2 (101428548), PDHA1 (101433940); pyruvate dehydrogenase E1 component subunit beta: PDHB (101418524); dihydrolipoyl dehydrogenase: DLD; pyruvate dehydrogenase E2 component (dihydrolipoyllysine-residue acetyltransferase): DLAT (101423196).
  3-Methyl-2-oxobutanoic acid => 2-Methylpropanoyl-CoA. 3-Methyl-2-oxobutanoic acid + CoA + NAD+ <=> 2-Methylpropanoyl-CoA + CO2 + NADH + H+ (R01210, EC 1.2.1.25). Catalysed by 2-oxoisovalerate dehydrogenase E1 component subunit alpha: BCKDHA (101431700); 2-oxoisovalerate dehydrogenase E1 component subunit beta: BCKDHB (101415767); dihydrolipoyl dehydrogenase: DLD; 2-oxoisovalerate dehydrogenase E2 component (dihydrolipoyl transacylase): DBT (101436259).
  2-Oxobutanoate <=> (S)-2-Aminobutanoate. (S)-2-Aminobutanoate + 2-Oxoglutarate <=> 2-Oxobutanoate + L-Glutamate (R10991, EC 2.6.1.42). Catalysed by branched-chain amino acid aminotransferase: BCAT2, BCAT1.
  2-Oxobutanoate <=> (S)-2-Aminobutanoate. L-Alanine + 2-Oxobutanoate <=> Pyruvate + (S)-2-Aminobutanoate (R10992, EC 2.6.1.44). Catalysed by alanine-glyoxylate transaminase / (R)-3-amino-2-methylpropionate-pyruvate transaminase: AGXT2 (101445866).
  (S)-3-Methyl-2-oxopentanoic acid => (S)-2-Methylbutanoyl-CoA. (S)-3-Methyl-2-oxopentanoic acid + CoA + NAD+ <=> (S)-2-Methylbutanoyl-CoA + CO2 + NADH + H+ (R03171, EC 1.2.1.25). Catalysed by 2-oxoisovalerate dehydrogenase E1 component subunit alpha: BCKDHA; 2-oxoisovalerate dehydrogenase E1 component subunit beta: BCKDHB; dihydrolipoyl dehydrogenase: DLD; 2-oxoisovalerate dehydrogenase E2 component (dihydrolipoyl transacylase): DBT.
  Oxaloacetate <=> L-Aspartate. L-Aspartate + 2-Oxoglutarate <=> Oxaloacetate + L-Glutamate (R00355, EC 2.6.1.1). Catalysed by aspartate aminotransferase, cytoplasmic: GOT1L1, GOT1; aspartate aminotransferase, mitochondrial: GOT2.
  4-Methyl-2-oxopentanoate <=> L-Leucine. L-Leucine + 2-Oxoglutarate <=> 4-Methyl-2-oxopentanoate + L-Glutamate (R01090, EC 2.6.1.42). Catalysed by branched-chain amino acid aminotransferase: BCAT2, BCAT1.
  4-Methyl-2-oxopentanoate => 3-Methylbutanoyl-CoA. 4-Methyl-2-oxopentanoate + CoA + NAD+ <=> 3-Methylbutanoyl-CoA + CO2 + NADH + H+ (R01651, EC 1.2.1.25). Catalysed by 2-oxoisovalerate dehydrogenase E1 component subunit alpha: BCKDHA; 2-oxoisovalerate dehydrogenase E1 component subunit beta: BCKDHB; dihydrolipoyl dehydrogenase: DLD; 2-oxoisovalerate dehydrogenase E2 component (dihydrolipoyl transacylase): DBT.
  L-Alanine <=> Pyruvate. L-Alanine + Glyoxylate <=> Pyruvate + Glycine (R00369, EC 2.6.1.44). Catalysed by alanine-glyoxylate transaminase / (R)-3-amino-2-methylpropionate-pyruvate transaminase: AGXT2; alanine-glyoxylate transaminase / serine-glyoxylate transaminase / serine-pyruvate transaminase: AGXT (101425576).
  Links 2-Oxo-5-methylthiopentanoic acid and Homomethionine. 2-Oxo-5-methylthiopentanoic acid + L-Amino acid <=> Homomethionine + 2-Oxo acid (R08622, EC 2.6.1.-). Catalysed by branched-chain amino acid aminotransferase: BCAT2, BCAT1.
  Links 2-Oxo-6-methylthiohexanoic acid and Dihomomethionine. 2-Oxo-6-methylthiohexanoic acid + L-Amino acid <=> Dihomomethionine + 2-Oxo acid (R08626, EC 2.6.1.-). Catalysed by branched-chain amino acid aminotransferase: BCAT2, BCAT1.

[Modules complete in this genome]
  Lysine degradation, lysine => saccharopine => acetoacetyl-CoA (M00032)
  Citrate cycle, first carbon oxidation, oxaloacetate => 2-oxoglutarate (M00010)
  Citrate cycle, second carbon oxidation, 2-oxoglutarate => oxaloacetate (M00011)
  Pyruvate oxidation, pyruvate => acetyl-CoA (M00307)
